One subsystem of A_ory_gurobi (Anna-cell/mimeco), a genome-scale metabolic model of an organism or community that the file does not name: 61 reactions and 41 genes.
The model file names no subsystems; reactions are grouped by the subsystem or pathway that their identifiers have in BiGG, VMH, KEGG or MetaCyc, so a group may be only a fragment of its pathway.

- AMP + ATP ⇌ 2 ADP in the cytosol. Adenylate kinase (EC 2.7.4.3), encoded by WP_063353862.1. Rhea 12973, 12974; KEGG R00127; MetaNetX MNXR95450.
- AMP + GTP ⇌ ADP + GDP in the cytosol. Adentylate kinase (GTP) (EC 2.7.4.10, 2.7.4.4), encoded by WP_063353862.1. Rhea 29863, 29864; MetaNetX MNXR95452.
- ATP → CAMP + Diphosphate in the cytosol. Adenylate cyclase (EC 4.6.1.1), encoded by WP_089178812.1. Rhea 15389, 15390; KEGG R00089; MetaNetX MNXR95444.
- CAMP + H2O → AMP + H+ in the cytosol. 3',5'-cyclic-nucleotide phosphodiesterase (EC 3.1.4.17, 3.1.4.53), no gene assigned. Rhea 25277, 25278; KEGG R00191; MetaNetX MNXR95886.
- Adenosine + ATP → ADP + AMP + H+ in the cytosol. Adenosine kinase (EC 2.7.1.20, 2.7.1.74), encoded by WP_006116707.1 or WP_063353862.1. Rhea 20824, 20825; KEGG R00185; MetaNetX MNXR95456.
- ADPribose + H2O → AMP + 2 H+ + Alpha-D-Ribose 5-phosphate in the cytosol. ADPribose diphosphatase (EC 3.6.1.13), encoded by WP_063354804.1 or WP_193561057.1. MetaNetX MNXR95480.
- Adenine + 5-Phospho-alpha-D-ribose 1-diphosphate → AMP + Diphosphate in the cytosol. Adenine phosphoribosyltransferase (EC 2.4.2.7, 2.4.2.8), encoded by WP_089178355.1. Rhea 16609, 16610; KEGG R00190; MetaNetX MNXR95482.
- ATP + H2O + H+ → ITP + Ammonium in the cytosol. ATP amine hydrolysis (spontaneous) (EC 3.5.4.17, 3.5.4.18), spontaneous (no gene). Rhea 13037, 13038; KEGG R00088; MetaNetX MNXR96130.
- AMP + ITP ⇌ ADP + IDP in the cytosol. Adentylate kinase (ITP), encoded by WP_063353862.1. Rhea 29867, 29868; MetaNetX MNXR95453.
- H2O + ITP → H+ + IMP + Diphosphate in the cytosol. Nucleoside triphosphate pyrophosphorylase (itp) (EC 3.6.1.-, 3.6.1.8, 3.6.1.9), encoded by WP_089178345.1. Rhea 29399, 29400; KEGG R00720; MetaNetX MNXR102056.
- Cytosine + H2O + H+ → Ammonium + Uracil in the cytosol. Cytosine deaminase (EC 3.5.4.1), encoded by WP_063354751.1. Rhea 20605, 20606; KEGG R00974; MetaNetX MNXR96927.
- 5-Phospho-alpha-D-ribose 1-diphosphate + Uracil → Diphosphate + UMP in the cytosol. Uracil phosphoribosyltransferase (EC 2.4.2.9), encoded by WP_089179286.1. Rhea 13017, 13018; KEGG R00966; MetaNetX MNXR105142.
- ATP + UMP ⇌ ADP + UDP in the cytosol. UMP kinase (EC 2.7.4.14, 2.7.4.22, 2.7.4.4), encoded by WP_035354124.1 or WP_089178343.1. Rhea 24400, 24401; KEGG R00158; MetaNetX MNXR105118.
- ATP + CMP ⇌ ADP + CDP in the cytosol. Cytidylate kinase (CMP) (EC 2.7.4.14, 2.7.4.25), encoded by WP_089178343.1. Rhea 11600, 11601; KEGG R00512; MetaNetX MNXR97047.
- ATP + CDP ⇌ ADP + CTP in the cytosol. Nucleoside-diphosphate kinase (ATP:CDP) (EC 2.7.4.6), encoded by WP_026019373.1 or WP_063353862.1. Rhea 25237, 25238; KEGG R00570; MetaNetX MNXR101936.
- CTP + H2O → CDP + H+ + Phosphate in the cytosol. Nucleoside-triphosphatase (CTP) (EC 3.6.1.15, 3.6.1.5), encoded by WP_035350695.1. Rhea 29387, 29388; KEGG R00569; MetaNetX MNXR102045.
- CDP + Reduced thioredoxin → DCDP + H2O + Oxidized thioredoxin in the cytosol. Ribonucleoside-diphosphate reductase (CDP) (EC 1.17.4.1), encoded by WP_035351500.1 or WP_089178432.1 or WP_089179803.1 or (WP_006115142.1 and WP_035351500.1) or (WP_006115142.1 and WP_035351500.1 and WP_089178320.1). KEGG R02024; MetaNetX MNXR104064.
- ATP + DCMP ⇌ ADP + DCDP in the cytosol. Cytidylate kinase (dCMP) (EC 2.7.4.13, 2.7.4.14, 2.7.4.25), encoded by WP_089178343.1. Rhea 25094, 25095; KEGG R01665; MetaNetX MNXR97053.
- ATP + DCDP ⇌ ADP + DCTP in the cytosol. Nucleoside-diphosphate kinase (ATP:dCDP) (EC 2.7.4.6), encoded by WP_026019373.1 or WP_063353862.1. Rhea 27678, 27679; KEGG R02326; MetaNetX MNXR101939.
- DCTP + H2O + H+ → DUTP + Ammonium in the cytosol. DCTP deaminase (EC 3.5.4.13), encoded by WP_012812446.1. Rhea 22680, 22681; KEGG R02325; MetaNetX MNXR97201.
- DUTP + H2O → DUMP + H+ + Diphosphate in the cytosol. DUTP diphosphatase (EC 3.6.1.-, 3.6.1.23, 3.6.1.9), encoded by WP_089178960.1. Rhea 10248, 10249; KEGG R02100; MetaNetX MNXR97822.
- ATP + DUDP ⇌ ADP + DUTP in the cytosol. Nucleoside-diphosphate kinase (ATP:dUDP) (EC 2.7.4.6), encoded by WP_026019373.1 or WP_063353862.1. Rhea 28582, 28583; KEGG R02331; MetaNetX MNXR101938.
- DCTP + H2O → DCMP + H+ + Diphosphate in the cytosol. Nucleoside triphosphate pyrophosphorylase (dctp) (EC 3.6.1.12, 3.6.1.65, 3.6.1.9), encoded by WP_089179306.1 or WP_089179869.1 or WP_193561057.1. Rhea 22636, 22637; KEGG R01668; MetaNetX MNXR97203.
- CDP + Glutaredoxin (reduced) → DCDP + Glutaredoxin (oxidized) + H2O in the cytosol. Ribonucleoside-diphosphate reductase (CDP) (glutaredoxin), encoded by WP_006115271.1 or WP_035351735.1 or WP_089179100.1. MetaNetX MNXR104065.
- CTP + H2O → CMP + H+ + Diphosphate in the cytosol. Nucleoside triphosphate pyrophosphorylase (ctp) (EC 3.6.1.65, 3.6.1.8, 3.6.1.9), encoded by WP_089179306.1 or WP_089179869.1 or WP_193561057.1. Rhea 27762, 27763; KEGG R00515; MetaNetX MNXR102053.
- GTP + H2O + H+ → Ammonium + XTP in the cytosol. GTP amine hydrolysis (spontaneous), spontaneous (no gene). MetaNetX MNXR100459.
- H2O + XTP → H+ + Diphosphate + Xanthosine 5'-phosphate in the cytosol. Nucleoside triphosphate pyrophosphorylase (xtp) (EC 3.6.1.-, 3.6.1.66), encoded by WP_089178345.1. Rhea 28610, 28611; KEGG R02720; MetaNetX MNXR102051.
- Guanine + H2O + H+ → Ammonium + Xanthine in the cytosol. Guanine deaminase (EC 3.5.4.3), encoded by WP_089178993.1. Rhea 14665, 14666; KEGG R01676; MetaNetX MNXR100464.
- H2O + NAD+ + Xanthine → H+ + NADH + Urate in the cytosol. Xanthine dehydrogenase (EC 1.17.1.4), encoded by WP_089179670.1 or WP_089179671.1 or (WP_089178988.1 and WP_089178989.1). Rhea 16669, 16670; KEGG R02103; MetaNetX MNXR105225.
- 5-Phospho-alpha-D-ribose 1-diphosphate + Xanthine → Diphosphate + Xanthosine 5'-phosphate in the cytosol. Xanthine phosphoribosyltransferase (EC 2.4.2.22, 2.4.2.8), encoded by WP_006116452.1. Rhea 10800, 10801; KEGG R02142; MetaNetX MNXR105243.
- Guanine + 5-Phospho-alpha-D-ribose 1-diphosphate → GMP + Diphosphate in the cytosol. Guanine phosphoribosyltransferase (EC 2.4.2.22, 2.4.2.7, 2.4.2.8), encoded by WP_006116452.1 or WP_089178355.1. Rhea 25424, 25425; KEGG R01229; MetaNetX MNXR100409.
- ATP + GMP ⇌ ADP + GDP in the cytosol. Guanylate kinase (GMP:ATP) (EC 2.7.4.8), encoded by WP_063353700.1. Rhea 20780, 20781; KEGG R00332; MetaNetX MNXR100144.
- ATP + GDP ⇌ ADP + GTP in the cytosol. Nucleoside-diphosphate kinase (ATP:GDP) (EC 2.7.4.6), encoded by WP_026019373.1 or WP_063353862.1. Rhea 27686, 27687; KEGG R00330; MetaNetX MNXR96119.
- ATP + UDP ⇌ ADP + UTP in the cytosol. Nucleoside-diphosphate kinase (ATP:UDP) (EC 2.7.4.6), encoded by WP_026019373.1 or WP_063353862.1. Rhea 25098, 25099; KEGG R00156; MetaNetX MNXR101935.
- H2O + UTP → H+ + Diphosphate + UMP in the cytosol. Nucleoside triphosphate pyrophosphorylase (utp) (EC 3.6.1.8, 3.6.1.9), encoded by WP_089179386.1 or WP_089179869.1. Rhea 29395, 29396; KEGG R00662; MetaNetX MNXR102055.
- ATP + H+ + Nicotinate D-ribonucleotide ⇌ Deamino-NAD+ + Diphosphate in the cytosol. Nicotinate-nucleotide adenylyltransferase (EC 2.7.7.1, 2.7.7.18), encoded by WP_089178562.1 or WP_193561057.1. Rhea 22860, 22861; KEGG R03005; MetaNetX MNXR101978.
- GTP + H2O → GDP + H+ + Phosphate in the cytosol. Nucleoside-triphosphatase (GTP) (EC 3.6.1.15, 3.6.1.5, 3.6.5.1, 3.6.5.2, 3.6.5.3, 3.6.5.4, 3.6.5.5, 3.6.5.6), encoded by WP_006116539.1 or WP_035350592.1 or WP_063353668.1 or WP_089179541.1 or (WP_006116052.1 and WP_006116539.1 and WP_089178345.1). Rhea 19669, 19670; KEGG R00335; MetaNetX MNXR102043.
- GTP + H2O → GMP + H+ + Diphosphate in the cytosol. Nucleoside triphosphate pyrophosphorylase (gtp) (EC 3.6.1.-, 3.6.1.8, 3.6.1.9), encoded by WP_089179306.1 or WP_089179869.1. Rhea 29391, 29392; KEGG R00426; MetaNetX MNXR102052.
- ATP + H2O → AMP + H+ + Diphosphate in the cytosol. Nucleoside triphosphate pyrophosphorylase (atp) (EC 3.6.1.8, 3.6.1.9), encoded by WP_089179869.1. Rhea 14245, 14246; KEGG R00087; MetaNetX MNXR102054.
- ADP + Reduced thioredoxin → DADP + H2O + Oxidized thioredoxin in the cytosol. Ribonucleoside-diphosphate reductase (ADP) (EC 1.17.4.1), encoded by WP_035351500.1 or WP_089178432.1 or WP_089179803.1 or (WP_006115142.1 and WP_035351500.1) or (WP_006115142.1 and WP_035351500.1 and WP_089178320.1). KEGG R02017; MetaNetX MNXR104060.
- ATP + DAMP ⇌ ADP + DADP in the cytosol. Deoxyadenylate kinase (EC 2.7.4.11, 2.7.4.13, 2.7.4.3), encoded by WP_063353862.1. Rhea 23100, 23101; KEGG R01547; MetaNetX MNXR96117.
- ATP + DADP ⇌ ADP + DATP in the cytosol. Nucleoside-diphosphate kinase (ATP:dADP) (EC 2.7.4.6), encoded by WP_026019373.1 or WP_063353862.1. Rhea 27674, 27675; KEGG R01137; MetaNetX MNXR101940.
- DATP + H2O + H+ → DITP(4-) + Ammonium in the cytosol. DATP amine hydrolysis (spontaneous), spontaneous (no gene). MetaNetX MNXR97174.
- DITP(4-) + H2O → DIMP C10H12N4O7P + H+ + Diphosphate in the cytosol. Nucleoside triphosphate pyrophosphorylase (ditp) (EC 3.6.1.-, 3.6.1.66), encoded by WP_089178345.1. Rhea 28342, 28343; KEGG R03531; MetaNetX MNXR102050.
- DIMP C10H12N4O7P + H2O → Deoxyinosine + Phosphate in the cytosol. 5'-nucleotidase (dIMP), no gene assigned. Rhea 29383, 29384; MetaNetX MNXR102031.
- Deoxyinosine + Phosphate ⇌ 2-Deoxy-D-ribose 1-phosphate + Hypoxanthine in the cytosol. Purine-nucleoside phosphorylase (Deoxyinosine) (EC 2.4.2.1, 2.4.2.4), no gene assigned. Rhea 27750, 27751; KEGG R02748; MetaNetX MNXR103348.
- H2O + Hypoxanthine + NAD+ → H+ + NADH + Xanthine in the cytosol. Hypoxanthine dehydrogenase (EC 1.17.1.4), encoded by WP_089179670.1 or WP_089179671.1 or (WP_089178988.1 and WP_089178989.1). Rhea 24670, 24671; KEGG R01768; MetaNetX MNXR100747.
- Hypoxanthine + 5-Phospho-alpha-D-ribose 1-diphosphate → IMP + Diphosphate in the cytosol. Hypoxanthine phosphoribosyltransferase (Hypoxanthine) (EC 2.4.2.8), encoded by WP_006116452.1. Rhea 17973, 17974; KEGG R01132; MetaNetX MNXR100752.
- DATP + H2O → DAMP + H+ + Diphosphate in the cytosol. Nucleoside triphosphate pyrophosphorylase (datp) (EC 3.6.1.19, 3.6.1.9), encoded by WP_089179869.1. Rhea 28334, 28335; MetaNetX MNXR97173.
- ADP + Glutaredoxin (reduced) → DADP + Glutaredoxin (oxidized) + H2O in the cytosol. Ribonucleoside-diphosphate reductase (ADP) (glutaredoxin), encoded by WP_006115271.1 or WP_035351735.1 or WP_089179100.1. MetaNetX MNXR104061.
- GDP + Reduced thioredoxin → DGDP + H2O + Oxidized thioredoxin in the cytosol. Ribonucleoside-diphosphate reductase (GDP) (EC 1.17.4.1), encoded by WP_035351500.1 or WP_089178432.1 or WP_089179803.1 or (WP_006115142.1 and WP_035351500.1) or (WP_006115142.1 and WP_035351500.1 and WP_089178320.1). KEGG R02019; MetaNetX MNXR104062.
- ATP + DGMP ⇌ ADP + DGDP in the cytosol. Deoxyguanylate kinase (dGMP:ATP) (EC 2.7.4.12, 2.7.4.13, 2.7.4.8), encoded by WP_063353700.1. Rhea 12697, 12698; KEGG R02090; MetaNetX MNXR97320.
- ATP + DGDP ⇌ ADP + DGTP in the cytosol. Nucleoside-diphosphate kinase (ATP:dGDP) (EC 2.7.4.6), encoded by WP_026019373.1 or WP_063353862.1. Rhea 27690, 27691; KEGG R01857; MetaNetX MNXR96118.
- DGTP + H2O → DGMP + H+ + Diphosphate in the cytosol. Nucleoside triphosphate pyrophosphorylase (dgtp) (EC 3.6.1.-, 3.6.1.19, 3.6.1.9), encoded by WP_089179306.1 or WP_089179869.1. Rhea 28362, 28363; KEGG R01855; MetaNetX MNXR102049.
- DGTP + H2O → Deoxyguanosine + Inorganic triphosphate in the cytosol. Nucleoside triphosphate tripolyhydrolase (EC 3.1.5.1), encoded by WP_089179956.1. Rhea 15193, 15194; KEGG R01856; MetaNetX MNXR102057.
- GDP + Glutaredoxin (reduced) → DGDP + Glutaredoxin (oxidized) + H2O in the cytosol. Ribonucleoside-diphosphate reductase (GDP) (glutaredoxin), encoded by WP_006115271.1 or WP_035351735.1 or WP_089179100.1. MetaNetX MNXR104063.
- Reduced thioredoxin + UDP → DUDP + H2O + Oxidized thioredoxin in the cytosol. Ribonucleoside-diphosphate reductase (UDP) (EC 1.17.4.1), encoded by WP_035351500.1 or WP_089178432.1 or WP_089179803.1 or (WP_006115142.1 and WP_035351500.1) or (WP_006115142.1 and WP_035351500.1 and WP_089178320.1). KEGG R02018; MetaNetX MNXR104066.
- Glutaredoxin (reduced) + UDP → DUDP + Glutaredoxin (oxidized) + H2O in the cytosol. Ribonucleoside-diphosphate reductase (UDP) (glutaredoxin), encoded by WP_006115271.1 or WP_035351735.1 or WP_089179100.1. MetaNetX MNXR104067.
- ATP + DTMP ⇌ ADP + DTDP in the cytosol. DTMP kinase (EC 2.7.4.12, 2.7.4.13, 2.7.4.9), encoded by WP_035351444.1. Rhea 13517, 13518; KEGG R02094; MetaNetX MNXR97804.
- ATP + DTDP ⇌ ADP + DTTP in the cytosol. Nucleoside-diphosphate kinase (ATP:dTDP) (EC 2.7.4.6), encoded by WP_026019373.1 or WP_063353862.1. Rhea 27682, 27683; KEGG R02093; MetaNetX MNXR101937.
- DTTP + H2O → DTMP + H+ + Diphosphate in the cytosol. Nucleoside triphosphate pyrophosphorylase (dttp) (EC 3.6.1.19, 3.6.1.9), encoded by WP_089179386.1 or WP_089179869.1. Rhea 28534, 28535; KEGG R11323; MetaNetX MNXR97809.

Subsystem: Nucleotide Salvage Pathway